# Cardiolipin Biosynthesis CL(22:5(7Z,10Z,13Z,16Z,19Z)/16:1(9Z)/22:6(4Z,7Z,10Z,13Z,16Z,19Z)/22:6(4Z,7Z,10Z,13Z,16Z,19Z)) (SMP0030065, PW030943)

Organism: Homo sapiens
Category: Metabolic

## Description
Cardiolipin (CL) is an important component of the inner mitochondrial membrane where it constitutes about 20% of the total lipid composition. It is essential for the optimal function of numerous enzymes that are involved in mitochondrial energy metabolism. (Wikipedia) Cardiolipin biosynthesis occurs mainly in the mitochondria, but there also exists an alternative synthesis route for CDP-diacylglycerol that takes place in the endoplasmic reticulum. This second route may supplement this pathway. All membrane-localized enzymes are coloured dark green in the image. First, dihydroxyacetone phosphate (or glycerone phosphate) from glycolysis is used by the cytosolic enzyme glycerol-3-phosphate dehydrogenase [NAD(+)] to synthesize sn-glycerol 3-phosphate. Second, the mitochondrial outer membrane enzyme glycerol-3-phosphate acyltransferase esterifies an acyl-group to the sn-1 position of sn-glycerol 3-phosphate to form 1-acyl-sn-glycerol 3-phosphate (lysophosphatidic acid or LPA). Third, the enzyme 1-acyl-sn-glycerol-3-phosphate acyltransferase converts LPA into phosphatidic acid (PA or 1,2-diacyl-sn-glycerol 3-phosphate) by esterifying an acyl-group to the sn-2 position of the glycerol backbone. PA is then transferred to the inner mitochondrial membrane to continue cardiolipin synthesis. Fourth, magnesium-dependent phosphatidate cytidylyltransferase catalyzes the conversion of PA into CDP-diacylglycerol. Fifth, CDP-diacylglycerol--glycerol-3-phosphate 3-phosphatidyltransferase synthesizes phosphatidylglycerophosphate (PGP). Sixth, phosphatidylglycerophosphatase and protein-tyrosine phosphatase dephosphorylates PGP to form phosphatidylglycerol (PG). Last, cardiolipin synthase catalyzes the synthesis of cardiolipin by transferring a phosphatidyl group from a second CDP-diacylglycerol to PG. It requires a divalent metal cation cofactor.

## Proteins
Phosphatidate cytidylyltransferase 2 (CDS2, O95674); Cardiolipin synthase (CRLS1, Q9UJA2); CDP-diacylglycerol--glycerol-3-phosphate 3-phosphatidyltransferase, mitochondrial (PGS1, Q32NB8); Glycerol-3-phosphate acyltransferase 1, mitochondrial (GPAM, Q9HCL2); Glycerol-3-phosphate dehydrogenase [NAD(+)], cytoplasmic (GPD1, P21695); Phosphatidylglycerophosphatase and protein-tyrosine phosphatase 1 (PTPMT1, Q8WUK0); 1-acyl-sn-glycerol-3-phosphate acyltransferase epsilon (AGPAT5, Q9NUQ2)

## Metabolites
CDP-DG(22:5(7Z,10Z,13Z,16Z,19Z)/16:1(9Z)); CDP-DG(22:6(4Z,7Z,10Z,13Z,16Z,19Z)/22:6(4Z,7Z,10Z,13Z,16Z,19Z)); CL(22:5(7Z,10Z,13Z,16Z,19Z)/16:1(9Z)/22:6(4Z,7Z,10Z,13Z,16Z,19Z)/22:6(4Z,7Z,10Z,13Z,16Z,19Z)); Clupanodonoyl-CoA; Coenzyme A; Cytidine monophosphate; Cytidine triphosphate; Dihydroxyacetone phosphate; Glycerol 3-phosphate; Hydrogen Ion; LPA(22:5(7Z,10Z,13Z,16Z,19Z)/0:0); NAD; NADH; PA(22:5(7Z,10Z,13Z,16Z,19Z)/16:1(9Z)); PG(22:5(7Z,10Z,13Z,16Z,19Z)/16:1(9Z)); PGP(22:5(7Z,10Z,13Z,16Z,19Z)/16:1(9Z)); Palmitoleyl-CoA; Phosphate; Pyrophosphate; Water

## Steps
1. NADH + Dihydroxyacetone phosphate + Hydrogen Ion => NAD + Glycerol 3-phosphate; catalyst: Glycerol-3-phosphate dehydrogenase [NAD(+)], cytoplasmic (GPD1)
2. Clupanodonoyl-CoA + Glycerol 3-phosphate => Coenzyme A + LPA(22:5(7Z,10Z,13Z,16Z,19Z)/0:0); catalyst: Glycerol-3-phosphate acyltransferase 1, mitochondrial (GPAM)
3. LPA(22:5(7Z,10Z,13Z,16Z,19Z)/0:0) + Palmitoleyl-CoA => Coenzyme A + PA(22:5(7Z,10Z,13Z,16Z,19Z)/16:1(9Z)); catalyst: 1-acyl-sn-glycerol-3-phosphate acyltransferase epsilon (AGPAT5)
4. Cytidine triphosphate + PA(22:5(7Z,10Z,13Z,16Z,19Z)/16:1(9Z)) => Pyrophosphate + CDP-DG(22:5(7Z,10Z,13Z,16Z,19Z)/16:1(9Z)); catalyst: Phosphatidate cytidylyltransferase 2 (CDS2); EC 2.7.7.41
5. Glycerol 3-phosphate + CDP-DG(22:5(7Z,10Z,13Z,16Z,19Z)/16:1(9Z)) => Cytidine monophosphate + PGP(22:5(7Z,10Z,13Z,16Z,19Z)/16:1(9Z)); catalyst: CDP-diacylglycerol--glycerol-3-phosphate 3-phosphatidyltransferase, mitochondrial (PGS1); EC 2.7.8.5
6. Water + PGP(22:5(7Z,10Z,13Z,16Z,19Z)/16:1(9Z)) => PG(22:5(7Z,10Z,13Z,16Z,19Z)/16:1(9Z)) + Phosphate; catalyst: Phosphatidylglycerophosphatase and protein-tyrosine phosphatase 1 (PTPMT1)
7. PG(22:5(7Z,10Z,13Z,16Z,19Z)/16:1(9Z)) + CDP-DG(22:6(4Z,7Z,10Z,13Z,16Z,19Z)/22:6(4Z,7Z,10Z,13Z,16Z,19Z)) => Cytidine monophosphate + CL(22:5(7Z,10Z,13Z,16Z,19Z)/16:1(9Z)/22:6(4Z,7Z,10Z,13Z,16Z,19Z)/22:6(4Z,7Z,10Z,13Z,16Z,19Z)); catalyst: Cardiolipin synthase (CRLS1)

## Linked pathways
Glycolysis via Dihydroxyacetone phosphate

## References
PMID 16678169, PMID 21173190, PMID 22409430, PMID 18238778, PMID 16460752, PMID 24549054, PMID 7772607, PMID 14702039, PMID 17974005